1284663.3 (emmamglass/PATHGENN): Carotenoid biosynthesis
Organism: Lactiplantibacillus plantarum ZJ316
3 reactions and 1 gene.
The model file names no subsystems; reactions are grouped by the subsystem or pathway that their identifiers have in BiGG, VMH, KEGG or MetaCyc, so a group may be only a fragment of its pathway.
The model names genes by KEGG entries, such as lpl:lp_3263. These are probably homologs, not this organism's own genes.

1. Prephytoene-Diphosphate Synthase, EC 2.5.1.32, 2.5.1.99
   2 Geranylgeranyl diphosphate -> PPi + H+ + Prephytoene diphosphate  (cytosol)
   Genes: lpl:lp_3263

2. Prephytoene-Diphosphate Synthase, EC 2.5.1.32
   Prephytoene diphosphate <-> 15-cis-Phytoene + PPi + H+  (cytosol)
   Genes: lpl:lp_3263

3. PSase, EC 2.5.1.32
   Prephytoene diphosphate <-> Phytoene + PPi + H+  (cytosol)
   Genes: lpl:lp_3263